CoA synthesis in Escherichia coli P0305260 3
Subsystem of AGORA2 Escherichia coli P0305260 3, a genome-scale metabolic model of Escherichia coli P0305260 3, version 2.01. It holds 12 reactions and 10 genes.

reaction | equation | compartment | EC | gene rule | PMID
MOHMT: 3-methyl-2-oxobutanoate hydroxymethyltransferase | 3-methyl-2-oxobutanoate + H2O + 5,10-Methylenetetrahydrofolate => 2-Dehydropantoate + 5,6,7,8-Tetrahydrofolate | cytosol | 2.1.2.11 | 1116192.3.123.peg | -
DPR: 2-dehydropantoate 2-reductase | 2-Dehydropantoate + H+ + NADPH => NADP+ + (R)-Pantoate | cytosol | 1.1.1.169 | 1116192.3.506.peg | -
PANTS: pantothenate synthase | beta-alanine + ATP + (R)-Pantoate => AMP + H+ + (R)-Pantothenate + Diphosphate | cytosol | 6.3.2.1 | 1116192.3.122.peg | -
PNTK: Pantothenate Kinase | ATP + (R)-Pantothenate => D-4-Phosphopantothenate + ADP + H+ | cytosol | 2.7.1.33 | 1116192.3.4268_7.peg | -
PPNCL3: Phosphopantothenate-Cysteine Ligase | D-4-Phosphopantothenate + ATP + L-cysteine => N-((R)-4-Phosphopantothenoyl)-L-cysteine + AMP + H+ + Diphosphate | cytosol | 6.3.2.-, 6.3.2.5 | ECP03052603_RS19630 | -
PPCDC: Phosphopantothenoylcysteine Decarboxylase | N-((R)-4-Phosphopantothenoyl)-L-cysteine + H+ => CO2 + Pantetheine 4-phosphate | cytosol | 4.1.1.36 | 1116192.3.3867.peg | -
PTPAT: Phosphopantetheine Adenylyltransferase (Ec 2.7.7.3) | ATP + H+ + Pantetheine 4-phosphate => Dephospho-CoA + Diphosphate | cytosol | - | 1116192.3.3862_15.peg | -
DPCOAK: Dephospho Coenzyme A Kinase | ATP + Dephospho-CoA => ADP + CoA + H+ | cytosol | 2.7.1.24 | 1116192.3.91_12.peg | -
r0578: ATP:Pantothenate 4-Phosphotransferase | ATP + pantetheine <=> ADP + H+ + Pantetheine 4-phosphate | cytosol | 2.7.1.33 | 1116192.3.4268_7.peg | -
r0671: (R)-4-Phosphopantothenate:L-Cysteine Ligase Ec:6.3.2.5 | D-4-Phosphopantothenate + CTP + L-cysteine => N-((R)-4-Phosphopantothenoyl)-L-cysteine + CMP + H+ + Diphosphate | cytosol | 6.3.2.5 | 1116192.3.3867.peg | -
ACPS1: acyl-carrier protein synthase | apoprotein + CoA => acyl carrier protein + H+ + adenosine 3,5-bismonophosphate(4-) | cytosol | 2.7.8.7 | ECP03052603_RS14100 | -
ACPpds: [acyl-carrier-protein] phosphodiesterase | acyl carrier protein + H2O => apoprotein + H+ + Pantetheine 4-phosphate | cytosol | 3.1.4.14 | ECP03052603_RS02440 | -

Genes: ECP03052603_RS14100, ECP03052603_RS02440, 1116192.3.91_12.peg, 1116192.3.506.peg, 1116192.3.123.peg, 1116192.3.122.peg, 1116192.3.4268_7.peg, 1116192.3.3867.peg, ECP03052603_RS19630, 1116192.3.3862_15.peg